Valine, leucine and isoleucine degradation in an organism or community that the file does not name
Subsystem of D. longicatena H1 (complicatedZ/CGP), a genome-scale metabolic model of an organism or community that the file does not name. It holds 4 reactions and 2 genes.
The model file names no subsystems; reactions are grouped by the subsystem or pathway that their identifiers have in BiGG, VMH, KEGG or MetaCyc, so a group may be only a fragment of its pathway.

1. Propanoyl-CoA:carbon-dioxide ligase (ADP-forming) (rxn01355_c0), EC 6.4.1.3
   ATP + Propionyl-CoA + H2CO3 => ADP + Phosphate + H+ + D-methylmalonyl-CoA  (cytosol)
   Genes: AJKBPMOI_00940

2. L-Isoleucine:2-oxoglutarate aminotransferase (rxn01575_c0), EC 2.6.1.42
   2-Oxoglutarate + L-Isoleucine <=> L-Glutamate + 3MOP  (cytosol)
   Genes: AJKBPMOI_01488

3. L-Valine:2-oxoglutarate aminotransferase (rxn00903_c0), EC 2.6.1.42, 2.6.1.6
   2-Oxoglutarate + L-Valine <=> L-Glutamate + 3-Methyl-2-oxobutanoate  (cytosol)
   Genes: AJKBPMOI_01488

4. L-Leucine:2-oxoglutarate aminotransferase (rxn00806_c0), EC 2.6.1.42, 2.6.1.6, 2.6.1.67
   2-Oxoglutarate + L-Leucine <=> L-Glutamate + 4MOP  (cytosol)
   Genes: AJKBPMOI_01488